Pyrimidine catabolism in an organism or community that the file does not name
Subsystem of SRR9206022.asm1 (Gibbons-Lab/2021_microbiome_course_data), a genome-scale metabolic model of an organism or community that the file does not name. It holds 3 reactions and 3 genes.
The model file names no subsystems; reactions are grouped by the subsystem or pathway that their identifiers have in BiGG, VMH, KEGG or MetaCyc, so a group may be only a fragment of its pathway.

- 5,6-Dihydrothymine + H2O => 3-Ureidoisobutyrate + H+ in the cytosol. Dihydropyrimidinase (dihydrothymine) (EC 3.5.2.2), encoded by k141_1042_4. Rhea 37335, 37336; MetaNetX MNXR97433.
- 5,6-dihydrouracil + NADP+ <=> H+ + NADPH + Uracil in the cytosol. Dihydrouracil dehydrogenase (NADP) (EC 1.3.1.2), encoded by k141_0_5 or (k141_0_5 and k141_917_47). Rhea 18093, 18094; KEGG R00978; MetaNetX MNXR97814.
- 5,6-Dihydrothymine + NADP+ <=> H+ + NADPH + Thymine in the cytosol. Dihydrothymin dehydrogenase (NADP) (EC 1.3.1.2), encoded by k141_0_5 or (k141_0_5 and k141_917_47). MetaNetX MNXR97815.